Cardiolipin Biosynthesis CL(20:4(5Z,8Z,11Z,14Z)/18:0/20:5(5Z,8Z,11Z,14Z,17Z)/20:4(5Z,8Z,11Z,14Z)) (SMP0694870)

Organism: Rattus norvegicus
Category: Metabolite Pathway / Metabolic

Description:
Cardiolipin (CL) is an important component of the inner mitochondrial membrane where it constitutes about 20% of the total lipid composition. It is essential for the optimal function of numerous enzymes that are involved in mitochondrial energy metabolism (Wikipedia). Cardiolipin biosynthesis occurs mainly in the mitochondria, but there also exists an alternative synthesis route for CDP-diacylglycerol that takes place in the endoplasmic reticulum. This second route may supplement this pathway. All membrane-localized enzymes are coloured dark green in the image. First, dihydroxyacetone phosphate (or glycerone phosphate) from glycolysis is used by the cytosolic enzyme glycerol-3-phosphate dehydrogenase [NAD(+)] to synthesize sn-glycerol 3-phosphate. Second, the mitochondrial outer membrane enzyme glycerol-3-phosphate acyltransferase esterifies an acyl-group to the sn-1 position of sn-glycerol 3-phosphate to form 1-acyl-sn-glycerol 3-phosphate (lysophosphatidic acid or LPA). Third, the enzyme 1-acyl-sn-glycerol-3-phosphate acyltransferase converts LPA into phosphatidic acid (PA or 1,2-diacyl-sn-glycerol 3-phosphate) by esterifying an acyl-group to the sn-2 position of the glycerol backbone. PA is then transferred to the inner mitochondrial membrane to continue cardiolipin synthesis. Fourth, magnesium-dependent phosphatidate cytidylyltransferase catalyzes the conversion of PA into CDP-diacylglycerol. Fifth, CDP-diacylglycerol--glycerol-3-phosphate 3-phosphatidyltransferase synthesizes phosphatidylglycerophosphate (PGP). Sixth, phosphatidylglycerophosphatase and protein-tyrosine phosphatase dephosphorylates PGP to form phosphatidylglycerol (PG). Last, cardiolipin synthase catalyzes the synthesis of cardiolipin by transferring a phosphatidyl group from a second CDP-diacylglycerol to PG. It requires a divalent metal cation cofactor.

References:
PMID 15057822, PMID 22673903, PMID 15489334, PMID 15632090